1196160.3 (emmamglass/PATHGENN): Thiamine metabolism
Organism: Listeria monocytogenes serotype 4b str. 81-0592
10 reactions and 12 genes.
The model file names no subsystems; reactions are grouped by the subsystem or pathway that their identifiers have in BiGG, VMH, KEGG or MetaCyc, so a group may be only a fragment of its pathway.
Gene identifiers with a prefix, such as lmc:Lm4b_00335, appear to be sequence matches in KEGG and can belong to other species.

1. Hydroxyethylthiazole Kinase (rxn31983_c), EC 2.7.1.50
   4-Methyl-5--2-hydroxyethyl-thiazole + ATP <=> 4-Methyl-5--2-phosphoethyl-thiazole + ADP + H+  (cytosol)
   Genes: lmc:Lm4b_00335

2. Tmp-Ppase (rxn29006_c), EC 2.5.1.3
   H+ + 4-Methyl-5--2-phosphoethyl-thiazole + 4-Amino-2-methyl-5-diphosphomethylpyrimidine <=> PPi + Thiamine phosphate  (cytosol)
   Genes: lmf:LMOf2365_0336

3. Rxnqt-4191.D (rxn33098_c), EC 3.1.3.-, 3.1.3.100, 3.1.3.2
   Thiamine phosphate + H2O => Thiamin + Phosphate + H+  (cytosol)
   Genes: psuu:Psuf_007680 or lmf:LMOf2365_1847 or ach:Achl_0061 or lmf:LMOf2365_1349 or llm:llmg_1854

4. Thiamine Pyrophosphokinase (rxn32226_c), EC 2.7.6.2
   ATP + Thiamin <=> AMP + TPP + H+  (cytosol)
   Genes: lmf:LMOf2365_1845

5. Thiamin Diphosphate Phosphohydrolase (rxn31790_c), EC 3.6.1.15
   TPP + H2O <=> Phosphate + H+ + Thiamine phosphate  (cytosol)
   Genes: psuu:Psuf_007680 or lmf:LMOf2365_1847 or ach:Achl_0061 or lmf:LMOf2365_1349

6. ATP:thiamine phosphotransferase (rxn01538_c), EC 2.7.1.89
   ADP + Thiamine phosphate => ATP + Thiamin  (cytosol)
   Genes: psky:A6B44_06485

7. Hydroxymethylpyrimidine Kinase (Phosphorylating) (rxn28046_c), EC 2.7.1.49
   Toxopyrimidine + ATP <=> ADP + H+ + 4-Amino-5-phosphomethyl-2-methylpyrimidine  (cytosol)
   Genes: lmf:LMOf2365_0335

8. Hydroxymethylpyrimidine Phosphokinase (rxn28109_c), EC 2.7.4.7
   4-Amino-5-phosphomethyl-2-methylpyrimidine + ATP <=> 4-Amino-2-methyl-5-diphosphomethylpyrimidine + ADP  (cytosol)
   Genes: lmf:LMOf2365_0335

9. 1-Deoxy-D-Xylulose-5-Phosphate Synthase (rxn27845_c), EC 2.2.1.7
   Pyruvate + H+ + Glyceraldehyde3-phosphate => CO2 + 1-deoxy-D-xylulose5-phosphate  (cytosol)
   Genes: lmf:LMOf2365_1382

10. Thiamin Hydrolase (rxn32104_c), EC 3.5.99.2
   Toxopyrimidine + 4-Methyl-5--2-hydroxyethyl-thiazole => H2O + Thiamin  (cytosol)
   Genes: lmf:LMOf2365_0333

Genes: psuu:Psuf_007680, lmf:LMOf2365_1847, ach:Achl_0061, lmf:LMOf2365_1349, llm:llmg_1854, lmc:Lm4b_00335, lmf:LMOf2365_0335, lmf:LMOf2365_0336, lmf:LMOf2365_1845, psky:A6B44_06485, lmf:LMOf2365_1382, lmf:LMOf2365_0333